One subsystem of AGORA 1.03 Neisseria cinerea ATCC 14685, a genome-scale metabolic model of Neisseria cinerea ATCC 14685: 3 reactions and 3 genes.

reaction | equation | compartment | EC | gene rule | PMID
formimidoylglutamase | N-Formimidoyl-L-glutamate + H2O + H+ → Formamide + L-glutamate(1-) | cytosol | 3.5.3.8 | g.2181.peg.550 | -
Histidine Decarboxylase | H+ + L-histidine → CO2 + histamium | cytosol | 4.1.1.22, 4.1.1.28 | g.2181.peg.692 | -
histidinol-phosphatase | H2O + L-Histidinol phosphate → L-Histidinol + phosphate | cytosol | 3.1.3.15 | 546262.4.peg.1369 | -

Genes: g.2181.peg.550, g.2181.peg.692, 546262.4.peg.1369

Subsystem: Histidine metabolism